# Cardiolipin Biosynthesis CL(18:1(9Z)/18:2(9Z,11Z)/16:1(9Z)/18:2(9Z,11Z)) (SMP0214739, PW216432)

Organism: Homo sapiens
Category: Metabolite Pathway / Metabolic

## Summary
Cardiolipin (CL) is an important component of the inner mitochondrial membrane where it constitutes about 20% of the total lipid composition. It is essential for the optimal function of numerous enzymes that are involved in mitochondrial energy metabolism (Wikipedia). Cardiolipin biosynthesis occurs mainly in the mitochondria, but there also exists an alternative synthesis route for CDP-diacylglycerol that takes place in the endoplasmic reticulum. This second route may supplement this pathway. All membrane-localized enzymes are coloured dark green in the image. First, dihydroxyacetone phosphate (or glycerone phosphate) from glycolysis is used by the cytosolic enzyme glycerol-3-phosphate dehydrogenase [NAD(+)] to synthesize sn-glycerol 3-phosphate. Second, the mitochondrial outer membrane enzyme glycerol-3-phosphate acyltransferase esterifies an acyl-group to the sn-1 position of sn-glycerol 3-phosphate to form 1-acyl-sn-glycerol 3-phosphate (lysophosphatidic acid or LPA). Third, the enzyme 1-acyl-sn-glycerol-3-phosphate acyltransferase converts LPA into phosphatidic acid (PA or 1,2-diacyl-sn-glycerol 3-phosphate) by esterifying an acyl-group to the sn-2 position of the glycerol backbone. PA is then transferred to the inner mitochondrial membrane to continue cardiolipin synthesis. Fourth, magnesium-dependent phosphatidate cytidylyltransferase catalyzes the conversion of PA into CDP-diacylglycerol. Fifth, CDP-diacylglycerol--glycerol-3-phosphate 3-phosphatidyltransferase synthesizes phosphatidylglycerophosphate (PGP). Sixth, phosphatidylglycerophosphatase and protein-tyrosine phosphatase dephosphorylates PGP to form phosphatidylglycerol (PG). Last, cardiolipin synthase catalyzes the synthesis of cardiolipin by transferring a phosphatidyl group from a second CDP-diacylglycerol to PG. It requires a divalent metal cation cofactor.

## Reactions among these elements
1. Dihydroxyacetone phosphate + NADH => Glycerol 3-phosphate + NAD; enzyme: Glycerol-3-phosphate dehydrogenase [NAD(+)], cytoplasmic (GPD1)
2. Oleoyl-CoA + Glycerol 3-phosphate => Coenzyme A + LysoPA(18:1(9Z)/0:0); enzyme: Glycerol-3-phosphate acyltransferase (GPAM), glycerol-3-phosphate acyltransferase

## Proteins
Glycerol-3-phosphate dehydrogenase [NAD(+)], cytoplasmic (GPD1, P21695); 1-Acyl-sn-glycerol-3-phosphate acyltransferase epsilon (AGPAT5, Q9NUQ2); Phosphatidate cytidylyltransferase 2 (CDS2, O95674); CDP-diacylglycerol--glycerol-3-phosphate 3-phosphatidyltransferase, mitochondrial (PGS1, Q32NB8); Phosphatidylglycerophosphatase and protein-tyrosine phosphatase 1 (PTPMT1, Q8WUK0); Glycerol-3-phosphate acyltransferase

## Genes in the diagram
GPAM

## Metabolites
(9Z,11Z)-Octadecadienoyl-CoA; Coenzyme A; Cytidine monophosphate; Cytidine triphosphate; Dihydroxyacetone phosphate; Glycerol 3-phosphate; Hydrogen Ion; LysoPA(18:1(9Z)/0:0); NAD; NADH; Oleoyl-CoA; PG(16:0/16:0); Phosphate; Pyrophosphate; Water

## References
PMID 16678169, PMID 21173190, PMID 22409430, PMID 18238778, PMID 16460752, PMID 24549054, PMID 7772607, PMID 14702039, PMID 17974005